octanoyl-[acyl-carrier protein] biosynthesis (mitochondria, yeast) in an organism or community that the file does not name
Subsystem of YL27 (AGStecher/OMM12-Resource), a genome-scale metabolic model of an organism or community that the file does not name. It holds 34 reactions and 6 genes.

- (R)-3-Hydroxybutanoyl-[acyl-carrier protein] -> H2O + But-2-enoyl-[acyl-carrier protein] in the cytosol. (3R)-3-Hydroxybutanoyl-[acyl-carrier-protein] hydro-lyase (EC 4.2.1.59, 4.2.1.58, 4.2.1.60, 4.2.1.61), encoded by QQR08901_1.
- (R)-3-Hydroxyacyl-[acyl-carrier protein] <-> H2O + But-2-enoyl-[acyl-carrier protein] in the cytosol. 3-hydroxyacyl-[acyl-carrier-protein] dehydratase (n-C4:0) (EC 4.2.1.59, 4.2.1.58, 4.2.1.60, 4.2.1.61), encoded by QQR08901_1.
- D-3-Hydroxyhexanoyl-[acp] <-> H2O + (2E)-Hexenoyl-[acp] in the cytosol. (3R)-3-Hydroxybutanoyl-[acyl-carrier-protein] hydro-lyase (EC 4.2.1.59, 4.2.1.58, 4.2.1.60, 4.2.1.61), encoded by QQR07952_1 or QQR08847_1 or QQR08901_1.
- H+ + NADPH + (2E)-Hexenoyl-[acp] -> NADP + Hexanoyl-ACP in the cytosol. Hexanoyl-[acyl-carrier protein]:oxoacyl- and enoyl-reducing and thioester-hydrolysing) (EC 2.3.1.86, 2.3.1.85), encoded by QQR08847_1.
- H+ + Hexanoyl-ACP + Malonyl-acyl-carrierprotein- -> CO2 + 3-oxooctanoyl-acp + ACP in the cytosol. hexanoyl-[acyl-carrier protein]:malonyl-[acyl-carrier-protein] C-acyltransferase (decarboxylating) (EC 2.3.1.86), encoded by QQR07952_1 or QQR08580_1 or QQR08847_1 or QQR08915_1 or QQR09301_1.
- R-3-hydroxypalmitoyl-acyl-carrierprotein- <-> H2O + (2E)-Hexadecenoyl-[acp] in the cytosol. (3R)-3-Hydroxypalmitoyl-[acyl-carrier-protein] hydro-lyase (EC 4.2.1.59, 4.2.1.58, 4.2.1.60, 4.2.1.61), encoded by QQR07952_1 or QQR08847_1 or QQR08901_1.
- (R)-3-Hydroxydecanoyl-[acyl-carrier protein] <-> H2O + (2E)-Decenoyl-[acp] in the cytosol. (3R)-3-Hydroxybutanoyl-[acyl-carrier-protein] hydro-lyase (EC 4.2.1.59, 4.2.1.58, 4.2.1.60, 4.2.1.61), encoded by QQR07952_1 or QQR08847_1 or QQR08901_1.
- (R)-3-Hydroxyoctanoyl-[acyl-carrier protein] -> H2O + (2E)-Octenoyl-[acp] in the cytosol. (3R)-3-Hydroxybutanoyl-[acyl-carrier-protein] hydro-lyase (EC 4.2.1.59, 4.2.1.58, 4.2.1.60, 4.2.1.61), encoded by QQR07952_1 or QQR08847_1 or QQR08901_1.
- H+ + NADPH + (2E)-Octenoyl-[acp] -> NADP + Octanoyl-ACP in the cytosol. Octanoyl-[acyl-carrier protein]:malonyl-CoA C-acyltransferase(decarboxylating, oxoacyl- and enoyl-reducing and thioester-hydrolysing) (EC 2.3.1.86, 2.3.1.85), encoded by QQR08847_1.
- H+ + Octanoyl-ACP + Malonyl-acyl-carrierprotein- -> CO2 + 3-oxodecanoyl-acp + ACP in the cytosol. Octanoyl-[acyl-carrier protein]:malonyl-[acyl-carrier-protein] C-acyltransferase (decarboxylating) (EC 2.3.1.86), encoded by QQR07952_1 or QQR08580_1 or QQR08847_1 or QQR08915_1 or QQR09301_1.
- HMA <-> H2O + (2E)-Tetradecenoyl-[acp] in the cytosol. (3R)-3-Hydroxypalmitoyl-[acyl-carrier-protein] hydro-lyase (EC 4.2.1.59, 4.2.1.58, 4.2.1.60, 4.2.1.61), encoded by QQR07952_1 or QQR08847_1 or QQR08901_1.
- H+ + Myristoyl-ACP + Malonyl-acyl-carrierprotein- -> CO2 + 3-oxohexadecanoyl-acp + ACP in the cytosol. Tetradecanoyl-[acyl-carrier protein]:malonyl-[acyl-carrier-protein] C-acyltransferase (decarboxylating) (EC 2.3.1.86), encoded by QQR07952_1 or QQR08580_1 or QQR08847_1 or QQR08915_1 or QQR09301_1.
- H+ + Butyryl-ACP + Malonyl-acyl-carrierprotein- -> CO2 + 3-Oxohexanoyl-[acp] + ACP in the cytosol. butyryl-[acyl-carrier protein]:malonyl-[acyl-carrier-protein] C-acyltransferase (decarboxylating) (EC 2.3.1.86), encoded by QQR07952_1 or QQR08580_1 or QQR08847_1 or QQR08915_1 or QQR09301_1.
- H+ + Decanoyl-ACP + Malonyl-acyl-carrierprotein- -> CO2 + 3-oxododecanoyl-acp + ACP in the cytosol. Decanoyl-[acyl-carrier protein]:malonyl-[acyl-carrier-protein] C-acyltransferase (decarboxylating) (EC 2.3.1.86), encoded by QQR07952_1 or QQR08580_1 or QQR08847_1 or QQR08915_1 or QQR09301_1.
- H+ + NADPH + (2E)-Dodecenoyl-[acp] -> NADP + Dodecanoyl-ACP in the cytosol. Dodecanoyl-[acyl-carrier protein]: malonyl-CoA C-acyltransferase(decarboxylating, oxoacyl- and enoyl-reducing and thioester-hydrolysing) (EC 2.3.1.86, 2.3.1.85), encoded by QQR08847_1.
- H+ + Dodecanoyl-ACP + Malonyl-acyl-carrierprotein- -> CO2 + 3-oxotetradecanoyl-acp + ACP in the cytosol. dodecanoyl-[acyl-carrier-protein]:malonyl-[acyl-carrier-protein] C-acyltransferase (decarboxylating) (EC 2.3.1.86), encoded by QQR07952_1 or QQR08580_1 or QQR08847_1 or QQR08915_1 or QQR09301_1.
- R-3-hydroxypalmitoyl-acyl-carrierprotein- <-> H2O + 2-Hexadecenoyl-[acyl-carrier protein] in the cytosol. (3R)-3-Hydroxypalmitoyl-[acyl-carrier protein] hydro-lyase (EC 4.2.1.59, 4.2.1.58, 4.2.1.60, 4.2.1.61), encoded by QQR08901_1.
- (R)-3-hydroxy-cis-dodec-5-enoyl-[acyl-carrier protein] -> H2O + trans-3-cis-5-dodecenoyl-[acyl-carrier protein] in the cytosol. 3-hydroxyacyl-[acyl-carrier-protein] dehydratase (n-C12:1) (EC 4.2.1.59, 4.2.1.58, 4.2.1.60, 4.2.1.61), encoded by QQR08901_1.
- (R)-3-hydroxy-cis-myristol-7-eoyl-[acyl-carrier protein] -> H2O + trans-3-cis-7-myristoleoyl-[acyl-carrier protein] in the cytosol. 3-hydroxyacyl-[acyl-carrier-protein] dehydratase (n-C14:1) (EC 4.2.1.59, 4.2.1.58, 4.2.1.60, 4.2.1.61), encoded by QQR08901_1.
- (R)-3-hydroxy-cis-palm-9-eoyl-[acyl-carrier protein] -> H2O + trans-3-cis-9-palmitoleoyl-[acyl-carrier protein] in the cytosol. 3-hydroxyacyl-[acyl-carrier-protein] dehydratase (n-C16:1) (EC 4.2.1.59, 4.2.1.58, 4.2.1.60, 4.2.1.61), encoded by QQR08901_1.
- R-3-Hydroxyoctadecanoyl-acyl-carrierprotein- -> H2O + trans-octadec-2-enoyl-[acyl-carrier protein] in the cytosol. 3-hydroxyacyl-[acyl-carrier-protein] dehydratase (n-C18:0) (EC 4.2.1.59, 4.2.1.58, 4.2.1.60, 4.2.1.61), encoded by QQR08901_1.
- (R)-3-hydroxy-cis-vacc-11-enoyl-[acyl-carrier protein] -> H2O + trans-3-cis-11-vacceoyl-[acyl-carrier protein] in the cytosol. 3-hydroxyacyl-[acyl-carrier-protein] dehydratase (n-C18:1) (EC 4.2.1.59, 4.2.1.58, 4.2.1.60, 4.2.1.61), encoded by QQR08901_1.
- H+ + Malonyl-acyl-carrierprotein- + cis-dec-3-enoyl-[acyl-carrier protein] -> CO2 + ACP + 3-oxo-cis-dodec-5-enoyl-[acyl-carrier protein] in the cytosol. 3-oxoacyl-[acyl-carrier-protein] synthase (n-C12:1) (EC 2.3.1.179, 2.3.1.41), encoded by QQR08580_1 or QQR09301_1.
- H+ + Malonyl-acyl-carrierprotein- + cis-dodec-5-enoyl-[acyl-carrier protein] -> CO2 + ACP + 3-oxo-cis-myristol-7-eoyl-[acyl-carrier protein] in the cytosol. 3-oxoacyl-[acyl-carrier-protein] synthase (n-C14:1) (EC 2.3.1.179, 2.3.1.41), encoded by QQR08580_1 or QQR09301_1.
- H+ + Malonyl-acyl-carrierprotein- + Tetradecenoyl-ACP -> CO2 + ACP + 3-oxo-cis-palm-9-eoyl-[acyl-carrier protein] in the cytosol. 3-oxoacyl-[acyl-carrier-protein] synthase (n-C16:1) (EC 2.3.1.179, 2.3.1.41), encoded by QQR08580_1 or QQR09301_1.
- H+ + Malonyl-acyl-carrierprotein- + Palmitoyl-ACP -> CO2 + ACP + 3-Oxooctadecanoyl-[acyl-carrier protein] in the cytosol. 3-oxoacyl-[acyl-carrier-protein] synthase (n-C18:0) (EC 2.3.1.179, 2.3.1.41), encoded by QQR08580_1 or QQR09301_1.
- H+ + Malonyl-acyl-carrierprotein- + Hexadecenoyl-ACP -> CO2 + ACP + 3-oxo-cis-vacc-11-enoyl-[acyl-carrier protein] in the cytosol. 3-oxoacyl-[acyl-carrier-protein] synthase (n-C18:1) (EC 2.3.1.179, 2.3.1.41), encoded by QQR08580_1 or QQR09301_1.
- 12 H+ + 8 NADPH + 4 Malonyl-acyl-carrierprotein- + Iso-C6:0 ACP -> 4 CO2 + 4 H2O + 8 NADP + 4 ACP + Iso-C14:0 ACP in the cytosol. b-ketoacyl synthetase (Iso-C14:0) (EC 2.3.1.179, 2.3.1.41), encoded by QQR08580_1 or QQR09301_1.
- 12 H+ + 8 NADPH + 4 Malonyl-acyl-carrierprotein- + Iso-C7:0 ACP -> 4 CO2 + 4 H2O + 8 NADP + 4 ACP + iso-C15:0 ACP in the cytosol. b-ketoacyl synthetase (Iso-C15:0) (EC 2.3.1.179, 2.3.1.41), encoded by QQR08580_1 or QQR09301_1.
- 15 H+ + 10 NADPH + 5 Malonyl-acyl-carrierprotein- + Fatty Acid (n-C5:0 ACP) -> 5 CO2 + 5 H2O + 10 NADP + 5 ACP + pentadecanoyl-ACP (n-C15:0ACP) in the cytosol. b-ketoacyl synthetase (C15:0) (EC 2.3.1.179, 2.3.1.41), encoded by QQR08580_1 or QQR09301_1.
- 15 H+ + 10 NADPH + 5 Malonyl-acyl-carrierprotein- + Iso-C6:0 ACP -> 5 CO2 + 5 H2O + 10 NADP + 5 ACP + Iso-C16:0 ACP in the cytosol. b-ketoacyl synthetase (Iso-C16:0) (EC 2.3.1.179, 2.3.1.41), encoded by QQR08580_1 or QQR09301_1.
- 18 H+ + 12 NADPH + 6 Malonyl-acyl-carrierprotein- + Fatty Acid (n-C5:0 ACP) -> 6 CO2 + 6 H2O + 12 NADP + 6 ACP + heptadecanoyl-ACP (n-C17:0ACP) in the cytosol. b-ketoacyl synthetase (C17:0) (EC 2.3.1.179, 2.3.1.41), encoded by QQR08580_1 or QQR09301_1.
- H+ + Malonyl-acyl-carrierprotein- -> CO2 + Acetyl-ACP in the cytosol. MALONYL-ACPDECARBOX-RXN (EC 2.3.1.179, 2.3.1.41), encoded by QQR08580_1 or QQR09301_1.
- H+ + Malonyl-acyl-carrierprotein- + Acetyl-ACP -> CO2 + Acetoacetyl-ACP + ACP in the cytosol. Acyl-[acyl-carrier-protein]:malonyl-[acyl-carrier-protein] C-acyltransferase (decarboxylating) (EC 2.3.1.86), encoded by QQR07952_1 or QQR08580_1 or QQR08847_1 or QQR08915_1 or QQR09301_1.